One subsystem of KB1 (AGStecher/OMM12-Resource), a genome-scale metabolic model of Enterococcus faecalis: 26 reactions and 4 genes.

1. Adenosine 5'-monophosphate phosphohydrolase, EC 3.1.3.5
   H2O + AMP -> Phosphate + Adenosine  (cytosol)
   Genes: QQR11920_1
   KEGG R00183; MetaNetX MNXR102037

2. Adenosine:phosphate alpha-D-ribosyltransferase, EC 2.4.2.1
   Phosphate + Adenosine <-> Adenine + Ribose 1-phosphate  (cytosol)
   Genes: QQR11021_1 or QQR11022_1
   KEGG R01561; MetaNetX MNXR103343

3. Deoxyadenosine:orthophosphate ribosyltransferase, EC 2.4.2.1
   Phosphate + Deoxyadenosine <-> Adenine + deoxyribose-1-phosphate  (cytosol)
   Genes: QQR11021_1 or QQR11022_1
   KEGG R02557; MetaNetX MNXR103344

4. Deoxyguanosine:orthophosphate ribosyltransferase, EC 2.4.2.2, 2.4.2.4
   Phosphate + Deoxyguanosine <-> Guanine + deoxyribose-1-phosphate  (cytosol)
   Genes: QQR11012_1 or QQR11021_1 or QQR11022_1
   KEGG R01969; MetaNetX MNXR103346

5. guanosine:phosphate alpha-D-ribosyltransferase, EC 2.4.2.1
   Phosphate + Guanosine <-> Ribose 1-phosphate + Guanine  (cytosol)
   Genes: QQR11021_1 or QQR11022_1
   KEGG R02147; MetaNetX MNXR103345

6. inosine:phosphate alpha-D-ribosyltransferase, EC 2.4.2.1
   Phosphate + Inosine <-> Ribose 1-phosphate + HYXN  (cytosol)
   Genes: QQR11021_1 or QQR11022_1
   KEGG R01863; MetaNetX MNXR103347

7. Deoxyinosine:orthophosphate ribosyltransferase, EC 2.4.2.2, 2.4.2.4
   Phosphate + Deoxyinosine <-> HYXN + deoxyribose-1-phosphate  (cytosol)
   Genes: QQR11012_1 or QQR11021_1 or QQR11022_1
   KEGG R02748; MetaNetX MNXR103348

8. deoxyuridine:orthophosphate 2-deoxy-D-ribosyltransferase, EC 2.4.2.2, 2.4.2.4
   Phosphate + Deoxyuridine <-> Uracil + deoxyribose-1-phosphate  (cytosol)
   Genes: QQR11012_1 or QQR11021_1 or QQR11022_1
   KEGG R02484; MetaNetX MNXR97818

9. purine-nucleoside:phosphate ribosyltransferase, EC 2.4.2.1
   Phosphate + Nebularine <-> Ribose 1-phosphate + Purine  (cytosol)
   Genes: QQR11021_1 or QQR11022_1
   KEGG R08368; MetaNetX MNXR103350

10. Cytidine-5'-monophosphate phosphohydrolase, EC 3.1.3.5
   H2O + CMP -> Phosphate + Cytidine  (cytosol)
   Genes: QQR11920_1
   KEGG R00511; MetaNetX MNXR102034

11. Uridine 5'-monophosphate phosphohydrolase, EC 3.1.3.5
   H2O + UMP -> Phosphate + Uridine  (cytosol)
   Genes: QQR11920_1
   KEGG R00963; MetaNetX MNXR102032

12. Inosine 5'-monophosphate phosphohydrolase, EC 3.1.3.5
   H2O + IMP -> Phosphate + Inosine  (cytosol)
   Genes: QQR11920_1
   KEGG R01126; MetaNetX MNXR102030

13. Guanosine 5'-monophosphate phosphohydrolase, EC 3.1.3.5
   H2O + GMP -> Phosphate + Guanosine  (cytosol)
   Genes: QQR11920_1
   KEGG R01227; MetaNetX MNXR100381

14. Thymidylate 5'-phosphohydrolase, EC 3.1.3.5
   H2O + dTMP -> Phosphate + Thymidine  (cytosol)
   Genes: QQR11920_1
   KEGG R01569; MetaNetX MNXR102035

15. 2'-Deoxycytidine 5'-monophosphate phosphohydrolase, EC 3.1.3.5
   H2O + dCMP -> Phosphate + Deoxycytidine  (cytosol)
   Genes: QQR11920_1
   KEGG R01664; MetaNetX MNXR102033

16. 2'-Deoxyguanosine 5'-monophosphate phosphohydrolase, EC 3.1.3.5
   H2O + dGMP -> Phosphate + Deoxyguanosine  (cytosol)
   Genes: QQR11920_1
   KEGG R01968; MetaNetX MNXR102038

17. 2'-Deoxyadenosine 5'-monophosphate phosphohydrolase, EC 3.1.3.5
   H2O + dAMP -> Phosphate + Deoxyadenosine  (cytosol)
   Genes: QQR11920_1
   KEGG R02088; MetaNetX MNXR102036

18. 2'-Deoxyuridine 5'-monophosphate phosphohydrolase, EC 3.1.3.5
   H2O + dUMP -> Phosphate + Deoxyuridine  (cytosol)
   Genes: QQR11920_1
   KEGG R02102; MetaNetX MNXR102028

19. Nicotinamide ribonucleotide phosphohydrolase, EC 3.1.3.5
   H2O + Nicotinamide ribonucleotide -> Phosphate + N-Ribosylnicotinamide  (cytosol)
   Genes: QQR11920_1
   KEGG R02323; MetaNetX MNXR101970

20. N-Ribosylnicotinamide:orthophosphate ribosyltransferase, EC 2.4.2.1
   Phosphate + N-Ribosylnicotinamide -> H+ + Nicotinamide + Ribose 1-phosphate  (cytosol)
   Genes: QQR11021_1 or QQR11022_1
   KEGG R02294; MetaNetX MNXR103048

21. Xanthosine 5'-phosphate phosphohydrolase, EC 3.1.3.5
   H2O + XMP -> Phosphate + Xanthosine  (cytosol)
   Genes: QQR11920_1
   KEGG R02719; MetaNetX MNXR102029

22. Xanthosine:orthophosphate ribosyltransferase, EC 2.4.2.1
   Phosphate + Xanthosine -> Ribose 1-phosphate + XAN  (cytosol)
   Genes: QQR11021_1 or QQR11022_1
   KEGG R02297; MetaNetX MNXR103349

23. Nicotinate D-ribonucleotide phosphohydrolase, EC 3.1.3.5
   H2O + Nicotinate ribonucleotide -> Phosphate + Nicotinate D-ribonucleoside  (cytosol)
   Genes: QQR11920_1
   KEGG R03346; MetaNetX MNXR102027

24. Nicotinate D-ribonucleoside:orthophosphate ribosyltransferase, EC 2.4.2.1
   Phosphate + Nicotinate D-ribonucleoside -> H+ + Ribose 1-phosphate + Niacin  (cytosol)
   Genes: QQR11021_1 or QQR11022_1
   KEGG R02295; MetaNetX MNXR102011

25. 5'-ribonucleotide phosphohydrolase, EC 3.1.3.5
   H2O + 5'-Ribonucleotide -> Phosphate + H+ + Ribonucleoside  (cytosol)
   Genes: QQR11920_1
   KEGG R07297; MetaNetX MNXR110972

26. 5'-nucleotidase (dIMP), EC 3.1.3.5
   H2O + dIMP -> Phosphate + Deoxyinosine  (cytosol)
   Genes: QQR11920_1

Subsystem: guanosine nucleotides degradation III